One subsystem of bin_007 (David-Lee86/min-com-choc), a genome-scale metabolic model of an organism or community that the file does not name: 15 reactions and 11 genes.

reaction | equation | compartment | EC | gene rule | PMID
S-adenosyl-L-methionine:uroporphyrinogen-III C-methyltransferase | S-adenosyl-L-methionine + uroporphyrinogen-III => H+ + S-adenosyl-L-homocysteine + precorrin-1 | cytosol | - | - | -
S-adenosyl-L-methionine:precorrin-1 C-methyltransferase | S-adenosyl-L-methionine + precorrin-1 => S-adenosyl-L-homocysteine + precorrin-2 | cytosol | - | - | -
S-Adenosyl-L-methionine:uroporphyrin-III C-methyltransferase | precorrin-2 + NAD+ => 2 H+ + sirohydrochlorin + NADH | cytosol | - | bin_007_contig5_129002_130246_+ | -
sirohydrochlorin cobalt-lyase | sirohydrochlorin + Co2+ => cobalt-sirohydrochlorin + 2 H+ | cytosol | - | - | -
S-adenosyl-L-methionine:cobalt-factor-II C20-methyltransferase | S-adenosyl-L-methionine + cobalt-sirohydrochlorin => H+ + S-adenosyl-L-homocysteine + cobalt-factor III | cytosol | - | - | -
RXN-14315 | cobalt-factor III + a reduced two electron carrier => cobalt-precorrin-3 + an oxidized electron carrier | cytosol | - | - | -
precorrin-3B C17-methyltransferase | S-adenosyl-L-methionine + cobalt-precorrin-3 => cobalt-precorrin-4 + S-adenosyl-L-homocysteine | cytosol | - | - | -
cobalt-precorrin-4 methyltransferase | S-adenosyl-L-methionine + cobalt-precorrin-4 => S-adenosyl-L-homocysteine + cobalt-precorrin-5A + H+ | cytosol | - | bin_007_contig28_226826_227545_+ | -
rxn07586 | cobalt-precorrin-5A + H2O => H+ + cobalt-precorrin-5B + acetaldehyde | cytosol | - | (bin_007_contig28_219005_221503_-) or (bin_007_contig28_236454_236855_-) | -
rxn07587 | S-adenosyl-L-methionine + cobalt-precorrin-5B => cobalt-precorrin-6A + S-adenosyl-L-homocysteine | cytosol | - | bin_007_contig28_225030_226031_+ | -
precorrin-6A reductase | cobalt-precorrin-6A + NADH => cobalt-precorrin-6B + NAD+ | cytosol | - | bin_007_contig28_226116_226829_+ | -
cobalt-precorrin-6B methylase | S-adenosyl-L-methionine + cobalt-precorrin-6B + H+ => cobalt-precorrin-7 + S-adenosyl-L-homocysteine + CO2 | cytosol | - | (bin_007_contig28_223751_224140_+) or (bin_007_contig28_224059_225030_+) | -
CbiT | S-adenosyl-L-methionine + cobalt-precorrin-7 => cobalt-precorrin-8 + S-adenosyl-L-homocysteine | cytosol | - | - | -
RXN-8768 | cobalt-precorrin-8 => cobyrinate + H+ | cytosol | - | bin_007_contig28_221567_222193_- | -
rxn06979 | cobyrinate + 2 L-glutamine + 2 ATP + 2 H2O => cob(II)yrinate a,c-diamide + 2 L-glutamate + 2 ADP + 2 phosphate + 2 H+ | cytosol | - | (bin_007_contig28_235045_236346_-) or (bin_007_contig28_234441_234971_-) | -

Subsystem: cob(II)yrinate a,c-diamide biosynthesis I (early cobalt insertion)